698737.3 (emmamglass/PATHGENN): Sulfur metabolism
Organism: Staphylococcus lugdunensis HKU09-01
6 reactions and 9 genes.
The model file names no subsystems; reactions are grouped by the subsystem or pathway that their identifiers have in BiGG, VMH, KEGG or MetaCyc, so a group may be only a fragment of its pathway.
Identifiers like slg:SLGD_01226 are KEGG genes, often of other species, which seem to stand in for this genome's matching genes.

reaction | equation | compartment | EC | gene rule | PMID
rxn33222_c: 3'-Phospho-5'-Adenylyl Sulfate 3'-Phosphohydrolase | H2O + 3-phosphoadenylylsulfate -> Phosphate + APS | cytosol | 3.1.3.7 | slg:SLGD_01226 or pca:Pcar_1558 | -
rxn07204_c: alkanesulfonate, reduced-FMN:oxygen oxidoreductase | Alkanesulfonate + O2 + FMNH2 <-> H2O + FMN + Sulfite + RCHO | cytosol | 1.14.14.5 | pam:PANA_1376 or ava:Ava_2443 or bbt:BBta_4737 | -
rxn33736_c: Phosphoadenylyl-Sulfate Reductase (Thioredoxin) | 3-phosphoadenylylsulfate + trdrd <-> Adenosine 3-5-bisphosphate + H+ + Sulfite + trdox | cytosol | 1.8.4.8 | slg:SLGD_00355 | -
rxn01416_c: thiosulfate:cyanide sulfurtranserase | HCN + H2S2O3 <-> Thiocyanate + H+ + Sulfite | cytosol | 2.8.1.1 | bri:FDF13_08965 | -
rxn04961_c: thiosulfate:6-decylubiquinone oxidoreductase | Decylubiquinone + 2 H2S2O3 <-> Decylubiquinol + Tetrathionate | cytosol | 1.8.5.2 | slg:SLGD_00121 | -
rxn00949_c: L-Homocysteine Hydrogen-Sulfide-Lyase (Deaminating; 2-Oxobutanoate-Forming) | H2O + Homocysteine -> NH3 + H+ + 2-Oxobutyrate + H2S | cytosol | 4.4.1.2 | slg:SLGD_02456 | -